One subsystem of SRR9220588.asm1 (Gibbons-Lab/2021_microbiome_course_data), a genome-scale metabolic model of an organism or community that the file does not name: 15 reactions and 28 genes.
The model file names no subsystems; reactions are grouped by the subsystem or pathway that their identifiers have in BiGG, VMH, KEGG or MetaCyc, so a group may be only a fragment of its pathway.

1. Glucose 6-phosphate dehydrogenase, EC 1.1.1.363, 1.1.1.49
   D-Glucose 6-phosphate + Nicotinamide adenine dinucleotide phosphate <=> 6-phospho-D-glucono-1,5-lactone + H+ + Nicotinamide adenine dinucleotide phosphate - reduced  (cytosol)
   Genes: k141_272_38

2. 6-phosphogluconolactonase, EC 3.1.1.31
   6-phospho-D-glucono-1,5-lactone + H2O => 6-Phospho-D-gluconate + H+  (cytosol)
   Genes: k141_240_32 or k141_272_38 or k141_275_18

3. 6-phosphogluconate dehydratase, EC 4.2.1.12
   6-Phospho-D-gluconate => 2-Dehydro-3-deoxy-D-gluconate 6-phosphate + H2O  (cytosol)
   Genes: k141_208_45 or k141_272_37 or k141_78_7

4. 2-dehydro-3-deoxy-phosphogluconate aldolase, EC 4.1.2.14, 4.1.2.55
   2-Dehydro-3-deoxy-D-gluconate 6-phosphate => Glyceraldehyde 3-phosphate + Pyruvate  (cytosol)
   Genes: k141_202_16 or k141_272_36

5. Transaldolase, EC 2.2.1.2
   Glyceraldehyde 3-phosphate + Sedoheptulose 7-phosphate <=> D-Erythrose 4-phosphate + D-Fructose 6-phosphate  (cytosol)
   Genes: k141_119_2 or k141_132_5 or k141_74_52

6. Sedoheptulose 1,7-bisphosphate D-glyceraldehyde-3-phosphate-lyase, EC 4.1.2.13
   Sedoheptulose 1,7-bisphosphate <=> Dihydroxyacetone phosphate + D-Erythrose 4-phosphate  (cytosol)
   Genes: k141_145_13 or k141_206_3 or k141_222_3 or k141_274_7 or k141_92_41

7. Transketolase, EC 2.2.1.1
   D-Erythrose 4-phosphate + D-Xylulose 5-phosphate <=> D-Fructose 6-phosphate + Glyceraldehyde 3-phosphate  (cytosol)
   Genes: k141_132_6 or k141_14_3

8. Transketolase, EC 2.2.1.1
   Alpha-D-Ribose 5-phosphate + D-Xylulose 5-phosphate <=> Glyceraldehyde 3-phosphate + Sedoheptulose 7-phosphate  (cytosol)
   Genes: k141_132_6 or k141_14_3

9. Phosphofructokinase (s7p), EC 2.7.1.11
   ATP + Sedoheptulose 7-phosphate => ADP + H+ + Sedoheptulose 1,7-bisphosphate  (cytosol)
   Genes: k141_74_18

10. Sedoheptulose-bisphosphatase, EC 3.1.3.11, 3.1.3.37
   H2O + Sedoheptulose 1,7-bisphosphate => Phosphate + Sedoheptulose 7-phosphate  (cytosol)
   Genes: k141_74_27

11. Phosphogluconate dehydrogenase, EC 1.1.1.351, 1.1.1.44
   6-Phospho-D-gluconate + Nicotinamide adenine dinucleotide phosphate => CO2 + Nicotinamide adenine dinucleotide phosphate - reduced + D-Ribulose 5-phosphate  (cytosol)
   Genes: k141_155_61 or k141_92_27

12. Ribulose 5-phosphate 3-epimerase, EC 5.1.3.1
   D-Ribulose 5-phosphate <=> D-Xylulose 5-phosphate  (cytosol)
   Genes: k141_156_171 or k141_156_43 or k141_47_116

13. Ribose-5-phosphate isomerase, EC 5.3.1.6
   Alpha-D-Ribose 5-phosphate <=> D-Ribulose 5-phosphate  (cytosol)
   Genes: k141_47_110 or k141_64_13

14. Glucose 6 phosphate isomerase, EC 5.1.3.15, 5.3.1.9
   D-Glucose 6-phosphate <=> Beta D glucose 6 phosphate  (cytosol)
   Genes: k141_213_2

15. Beta-D-Glucose-6-phosphate NADP+ 1-oxoreductase, EC 1.1.1.363, 1.1.1.49
   Beta D glucose 6 phosphate + Nicotinamide adenine dinucleotide phosphate => 6-phospho-D-glucono-1,5-lactone + H+ + Nicotinamide adenine dinucleotide phosphate - reduced  (cytosol)
   Genes: k141_272_38

Subsystem: Pentose phosphate pathway